azospira_genomic (mishakula-group/community_sampling): Transport (part 8 of 17)
Organism: an organism or community that the file does not name
1917 reactions and 1067 genes.
The model file names no subsystems; reactions are grouped by the subsystem or pathway that their identifiers have in BiGG, VMH, KEGG or MetaCyc, so a group may be only a fragment of its pathway.

reaction | equation | compartment | EC | gene rule | PMID
capsulatus_VPAMTi_capsulatus_c: 1 3-methyl-2-oxobutanoate + 1 L-alanine zwitterion = 1 L-valine zwitterion + 1 pyruvate | 0.01 capsulatus_VPAMTi_capsulatus_c upper bound [fraction_reaction] + 3-methyl-2-oxobutanoate [capsulatus_c] + L-alanine zwitterion [capsulatus_c] -> pyruvate [capsulatus_c] + L-valine zwitterion [capsulatus_c] | several | - | capsulatus_MCA2344 | -
capsulatus_ACLS_capsulatus_c: Acetolactate synthase | 0.01 capsulatus_ACLS_capsulatus_c upper bound [fraction_reaction] + H(+) [capsulatus_c] + 2 pyruvate [capsulatus_c] -> 2-acetyllactate [capsulatus_c] + CO(2) [capsulatus_c] | several | - | capsulatus_MCA1837 or capsulatus_MCA2270 or capsulatus_MCA2271 | -
capsulatus_ACLDC_capsulatus_c: Acetolactate decarboxylase | 2-acetyllactate [capsulatus_c] + 0.01 capsulatus_ACLDC_capsulatus_c upper bound [fraction_reaction] + H(+) [capsulatus_c] -> (R)-acetoin [capsulatus_c] + CO(2) [capsulatus_c] | several | - | capsulatus_MCA1838 | -
capsulatus_KARA1_capsulatus_c: Ketol-acid reductoisomerase (2,3-dihydroxy-3-methylbutanoate) | 0.01 capsulatus_KARA1_capsulatus_c upper bound [fraction_reaction] + 2-acetyllactate [capsulatus_c] + H(+) [capsulatus_c] + NADPH [capsulatus_c] -> 2,3-dihydroxy-3-methylbutanoate [capsulatus_c] + NADP(+) [capsulatus_c] | several | - | capsulatus_MCA2272 | -
capsulatus_DHAD1_capsulatus_c: Dihydroxy-acid dehydratase (2,3-dihydroxy-3-methylbutanoate) | 2,3-dihydroxy-3-methylbutanoate [capsulatus_c] + 0.01 capsulatus_DHAD1_capsulatus_c upper bound [fraction_reaction] -> 3-methyl-2-oxobutanoate [capsulatus_c] + H2O [capsulatus_c] | several | - | capsulatus_MCA2082 | -
capsulatus_DM_3mob_capsulatus_c: 3-methyl-2-oxobutanoate demand | 0.01 capsulatus_DM_3mob_capsulatus_c upper bound [fraction_reaction] + 3-methyl-2-oxobutanoate [capsulatus_c] -> | several | - | - | -
capsulatus_VALTA_capsulatus_c: Valine transaminase | 0.01 capsulatus_VALTA_capsulatus_c upper bound [fraction_reaction] + 3-methyl-2-oxobutanoate [capsulatus_c] + L-glutamate [capsulatus_c] -> 2-oxoglutarate [capsulatus_c] + L-valine zwitterion [capsulatus_c] | several | - | capsulatus_MCA2344 | -
capsulatus_LCYSTAT_capsulatus_c: LCYSTAT | Lysteate(1-) [capsulatus_c] + 0.01 capsulatus_LCYSTAT_capsulatus_c upper bound [fraction_reaction] + 2-oxoglutarate [capsulatus_c] -> 3-sulfonatopyruvate(2-) [capsulatus_c] + L-glutamate [capsulatus_c] | several | - | capsulatus_MCA2202 | -
capsulatus_GLUR_capsulatus_c: Glutamate racemase | 0.01 capsulatus_GLUR_capsulatus_c upper bound [fraction_reaction] + L-glutamate [capsulatus_c] <-> 0.01 capsulatus_GLUR_capsulatus_c lower bound [fraction_reaction] + D-glutamate [capsulatus_c] | several | - | capsulatus_MCA1276 | -
capsulatus_GLUTRS_capsulatus_c: Glutamyl-tRNA synthetase | 0.01 capsulatus_GLUTRS_capsulatus_c upper bound [fraction_reaction] + ATP [capsulatus_c] + L-glutamate [capsulatus_c] + tRNA(Glu) [capsulatus_c] -> AMP [capsulatus_c] + L-glutamyl-tRNA(Glu) [capsulatus_c] + diphosphate(3-) [capsulatus_c] | several | - | capsulatus_MCA0510 or capsulatus_MCA1234 | -
capsulatus_GLUTRR_capsulatus_c: Glutamyl-tRNA reductase | 0.01 capsulatus_GLUTRR_capsulatus_c upper bound [fraction_reaction] + L-glutamyl-tRNA(Glu) [capsulatus_c] + H(+) [capsulatus_c] + NADPH [capsulatus_c] -> tRNA(Glu) [capsulatus_c] + (S)-4-amino-5-oxopentanoic acid zwitterion [capsulatus_c] + NADP(+) [capsulatus_c] | several | - | capsulatus_MCA1052 | -
capsulatus_G1SAT_capsulatus_c: Glutamate-1-semialdehyde aminotransferase | (S)-4-amino-5-oxopentanoic acid zwitterion [capsulatus_c] + 0.01 capsulatus_G1SAT_capsulatus_c upper bound [fraction_reaction] <-> 5-aminolevulinate [capsulatus_c] + 0.01 capsulatus_G1SAT_capsulatus_c lower bound [fraction_reaction] | several | - | capsulatus_MCA0054 | -
capsulatus_PPBNGS_capsulatus_c: Porphobilinogen synthase | 0.01 capsulatus_PPBNGS_capsulatus_c upper bound [fraction_reaction] + 2 5-aminolevulinate [capsulatus_c] <-> 0.01 capsulatus_PPBNGS_capsulatus_c lower bound [fraction_reaction] + 2 H2O [capsulatus_c] + H(+) [capsulatus_c] + porphobilinogen(1-) [capsulatus_c] | several | - | capsulatus_MCA2793 | -
capsulatus_HMBS_capsulatus_c: Hydroxymethylbilane synthase | 4 porphobilinogen(1-) [capsulatus_c] + 0.01 capsulatus_HMBS_capsulatus_c upper bound [fraction_reaction] + H2O [capsulatus_c] -> preuroporphyrinogen(8-) [capsulatus_c] + 4 Ammonium [capsulatus_c] | several | - | capsulatus_MCA3060 | -
capsulatus_UPP3S_capsulatus_c: Uroporphyrinogen-III synthase | 0.01 capsulatus_UPP3S_capsulatus_c upper bound [fraction_reaction] + preuroporphyrinogen(8-) [capsulatus_c] <-> 0.01 capsulatus_UPP3S_capsulatus_c lower bound [fraction_reaction] + H2O [capsulatus_c] + uroporphyrinogen III(8-) [capsulatus_c] | several | - | capsulatus_MCA3061 | -
capsulatus_UPP3MT_capsulatus_c: Uroporphyrinogen methyltransferase | uroporphyrinogen III(8-) [capsulatus_c] + 0.01 capsulatus_UPP3MT_capsulatus_c upper bound [fraction_reaction] + 2 S-adenosyl-L-methionine [capsulatus_c] -> 2 S-adenosyl-L-homocysteine [capsulatus_c] + dihydrosirohydrochlorin [capsulatus_c] + H(+) [capsulatus_c] | several | - | capsulatus_MCA2089 or capsulatus_MCA3061 | -
capsulatus_SHCHCC_capsulatus_c: Sirohydrochlorin cobaltochelatase | 0.01 capsulatus_SHCHCC_capsulatus_c upper bound [fraction_reaction] + Co(2+) [capsulatus_c] + dihydrosirohydrochlorin [capsulatus_c] -> cobalt-sirohydrochlorin [capsulatus_c] + 3 H(+) [capsulatus_c] | several | - | capsulatus_MCA2299 | -
capsulatus_SHCHD2_capsulatus_c: Sirohydrochlorin dehydrogenase (NAD) | 0.01 capsulatus_SHCHD2_capsulatus_c upper bound [fraction_reaction] + dihydrosirohydrochlorin [capsulatus_c] + NAD(+) [capsulatus_c] -> sirohydrochlorin [capsulatus_c] + H(+) [capsulatus_c] + NADH(2-) [capsulatus_c] | several | - | capsulatus_MCA2089 | -
capsulatus_ALAD_L_capsulatus_c: L-alanine dehydrogenase | 0.01 capsulatus_ALAD_L_capsulatus_c upper bound [fraction_reaction] + H(+) [capsulatus_c] + NADH(2-) [capsulatus_c] + Ammonium [capsulatus_c] + pyruvate [capsulatus_c] -> L-alanine zwitterion [capsulatus_c] + H2O [capsulatus_c] + NAD(+) [capsulatus_c] | several | - | capsulatus_MCA0563 or capsulatus_MCA1406 | -
capsulatus_HISTD_GAPFILLING_capsulatus_c: HISTD GAPFILLING c | L-histidinol(1+) [capsulatus_c] + 0.01 capsulatus_HISTD_GAPFILLING_capsulatus_c upper bound [fraction_reaction] + H2O [capsulatus_c] + 2 NAD(+) [capsulatus_c] -> 3 H(+) [capsulatus_c] + L-histidine zwitterion [capsulatus_c] + 2 NADH(2-) [capsulatus_c] | several | - | - | -
capsulatus_HISDC_capsulatus_c: HISDC | 0.01 capsulatus_HISDC_capsulatus_c upper bound [fraction_reaction] + H(+) [capsulatus_c] + L-histidine zwitterion [capsulatus_c] -> histaminium [capsulatus_c] + CO(2) [capsulatus_c] | several | - | capsulatus_MCA2307 | -
capsulatus_CINNDO_capsulatus_c: Cinnamate dioxygenase | (2E)-3-phenylprop-2-enoate [capsulatus_c] + 0.01 capsulatus_CINNDO_capsulatus_c upper bound [fraction_reaction] + H(+) [capsulatus_c] + NADH(2-) [capsulatus_c] + dioxygen [capsulatus_c] -> (2E)-3-(cis-5,6-dihydroxycyclohexa-1,3-dien-1-yl)prop-2-enoate [capsulatus_c] + NAD(+) [capsulatus_c] | several | - | capsulatus_MCA0987 | -
capsulatus_ICDHxm_capsulatus_c: Isocitrate dehydrogenase  NAD | 0.01 capsulatus_ICDHxm_capsulatus_c upper bound [fraction_reaction] + isocitrate(3-) [capsulatus_c] + NAD(+) [capsulatus_c] -> 2-oxoglutarate [capsulatus_c] + CO(2) [capsulatus_c] + NADH(2-) [capsulatus_c] | several | - | capsulatus_MCA3071 | -
capsulatus_OHPBAT_capsulatus_c: O-Phospho-4-hydroxy-L-threonine:2-oxoglutarate aminotransferase | 0.01 capsulatus_OHPBAT_capsulatus_c upper bound [fraction_reaction] + 2-oxoglutarate [capsulatus_c] + 4-(phosphonooxy)-L-threonine [capsulatus_c] -> (R)-3-hydroxy-2-oxo-4-(phosphonatoooxy)butanoate [capsulatus_c] + L-glutamate [capsulatus_c] | several | - | capsulatus_MCA1420 | -
capsulatus_HSTPT_capsulatus_c: Histidinol-phosphate transaminase | 3-(imidazol-4-yl)-2-oxopropyl phosphate(2-) [capsulatus_c] + 0.01 capsulatus_HSTPT_capsulatus_c upper bound [fraction_reaction] + L-glutamate [capsulatus_c] -> 2-oxoglutarate [capsulatus_c] + L-histidinol phosphate(1-) [capsulatus_c] | several | - | capsulatus_MCA1113 or capsulatus_MCA1417 | -
capsulatus_ORNTA_capsulatus_c: Ornithine transaminase | 0.01 capsulatus_ORNTA_capsulatus_c upper bound [fraction_reaction] + 2-oxoglutarate [capsulatus_c] + L-ornithinium(1+) [capsulatus_c] -> L-glutamic 5-semialdehyde zwitterion [capsulatus_c] + L-glutamate [capsulatus_c] | several | - | capsulatus_MCA0809 | -
capsulatus_ORNTAC_capsulatus_c: Ornithine transacetylase | 0.01 capsulatus_ORNTAC_capsulatus_c upper bound [fraction_reaction] + N(2)-acetyl-L-ornithine zwitterion [capsulatus_c] + L-glutamate [capsulatus_c] -> N-acetyl-L-glutamate(2-) [capsulatus_c] + L-ornithinium(1+) [capsulatus_c] | several | - | capsulatus_MCA1679 or capsulatus_MCA2083 | -
capsulatus_OCT_GAPFILLING_capsulatus_c: OCT GAPFILLING c | 0.01 capsulatus_OCT_GAPFILLING_capsulatus_c upper bound [fraction_reaction] + carbamoyl phosphate(2-) [capsulatus_c] + L-ornithinium(1+) [capsulatus_c] <-> 0.01 capsulatus_OCT_GAPFILLING_capsulatus_c lower bound [fraction_reaction] + Litrulline zwitterion [capsulatus_c] + H(+) [capsulatus_c] + phosphate [capsulatus_c] | several | - | - | -
capsulatus_ARGSS_capsulatus_c: Argininosuccinate synthase | Litrulline zwitterion [capsulatus_c] + 0.01 capsulatus_ARGSS_capsulatus_c upper bound [fraction_reaction] + L-aspartate(1-) [capsulatus_c] + ATP [capsulatus_c] -> AMP [capsulatus_c] + (N(omega)-L-arginino)succinate(1-) [capsulatus_c] + H(+) [capsulatus_c] + diphosphate(3-) [capsulatus_c] | several | - | capsulatus_MCA1099 | -
capsulatus_ARGSL_capsulatus_c: Argininosuccinate lyase | (N(omega)-L-arginino)succinate(1-) [capsulatus_c] + 0.01 capsulatus_ARGSL_capsulatus_c upper bound [fraction_reaction] <-> 0.01 capsulatus_ARGSL_capsulatus_c lower bound [fraction_reaction] + L-argininium(1+) [capsulatus_c] + fumarate(2-) [capsulatus_c] | several | - | capsulatus_MCA1248 | -
capsulatus_ARGDC_capsulatus_c: Arginine decarboxylase | 0.01 capsulatus_ARGDC_capsulatus_c upper bound [fraction_reaction] + L-argininium(1+) [capsulatus_c] + H(+) [capsulatus_c] -> agmatinium(2+) [capsulatus_c] + CO(2) [capsulatus_c] | several | - | capsulatus_MCA2047 | -
capsulatus_DHORDfum_capsulatus_c: Fumarate dependent DHORD | 0.01 capsulatus_DHORDfum_capsulatus_c upper bound [fraction_reaction] + (S)-dihydroorotate [capsulatus_c] + fumarate(2-) [capsulatus_c] -> orotate [capsulatus_c] + succinate(2-) [capsulatus_c] | several | - | capsulatus_MCA0768 or capsulatus_MCA1242 | -
capsulatus_ORPT_capsulatus_c: Orotate phosphoribosyltransferase | 0.01 capsulatus_ORPT_capsulatus_c upper bound [fraction_reaction] + orotate [capsulatus_c] + 5-phosphoribosyl diphosphate [capsulatus_c] -> orotidine 5'-phosphate(3-) [capsulatus_c] + diphosphate(3-) [capsulatus_c] | several | - | capsulatus_MCA2740 | -
capsulatus_OMPDC_capsulatus_c: Orotidine-5'-phosphate decarboxylase | orotidine 5'-phosphate(3-) [capsulatus_c] + 0.01 capsulatus_OMPDC_capsulatus_c upper bound [fraction_reaction] + H(+) [capsulatus_c] -> CO(2) [capsulatus_c] + UMP(2-) [capsulatus_c] | several | - | capsulatus_MCA1094 | -
capsulatus_SUCCt2_2pp: Succinate transport via proton symport (2 H) (periplasm) | succinate(2-) [capsulatus_p] + 0.01 capsulatus_SUCCt2_2pp upper bound [fraction_reaction] + 2 H(+) [capsulatus_p] <-> 0.01 capsulatus_SUCCt2_2pp lower bound [fraction_reaction] + 2 H(+) [capsulatus_c] + succinate(2-) [capsulatus_c] | several | - | capsulatus_MCA1872 | -
capsulatus_FRD_capsulatus_c: FRD | 0.01 capsulatus_FRD_capsulatus_c upper bound [fraction_reaction] + FAD [capsulatus_c] + succinate(2-) [capsulatus_c] <-> FADH2 [capsulatus_c] + 0.01 capsulatus_FRD_capsulatus_c lower bound [fraction_reaction] + fumarate(2-) [capsulatus_c] | several | - | capsulatus_MCA1542 or capsulatus_MCA1548 or capsulatus_MCA1549 or capsulatus_MCA1550 | -
capsulatus_SUCOAS_capsulatus_c: Succinyl-CoA synthetase (ADP-forming) | 0.01 capsulatus_SUCOAS_capsulatus_c upper bound [fraction_reaction] + ATP [capsulatus_c] + CoA [capsulatus_c] + succinate(2-) [capsulatus_c] <-> 0.01 capsulatus_SUCOAS_capsulatus_c lower bound [fraction_reaction] + ADP [capsulatus_c] + phosphate [capsulatus_c] + succinyl-CoA(5-) [capsulatus_c] | several | - | (capsulatus_MCA0967 and capsulatus_MCA0968) or (capsulatus_MCA1740 and capsulatus_MCA1741) | -
capsulatus_HSST_capsulatus_c: Homoserine O-succinyltransferase | 0.01 capsulatus_HSST_capsulatus_c upper bound [fraction_reaction] + L-homoserine zwitterion [capsulatus_c] + succinyl-CoA(5-) [capsulatus_c] <-> O-succinyl-L-homoserinate(1-) [capsulatus_c] + 0.01 capsulatus_HSST_capsulatus_c lower bound [fraction_reaction] + CoA [capsulatus_c] | several | - | capsulatus_MCA1876 | -
capsulatus_SHSL2r_capsulatus_c: SHSL2r | 0.01 capsulatus_SHSL2r_capsulatus_c upper bound [fraction_reaction] + hydrogen sulfide [capsulatus_c] + O-succinyl-L-homoserinate(1-) [capsulatus_c] -> H(+) [capsulatus_c] + homocysteine zwitterion [capsulatus_c] + succinate(2-) [capsulatus_c] | several | - | capsulatus_MCA2488 | -
capsulatus_METS_capsulatus_c: Methionine synthase | 5-methyltetrahydrofolate(2-) [capsulatus_c] + 0.01 capsulatus_METS_capsulatus_c upper bound [fraction_reaction] + homocysteine zwitterion [capsulatus_c] -> H(+) [capsulatus_c] + L-methionine zwitterion [capsulatus_c] + (6S)-5,6,7,8-tetrahydrofolate [capsulatus_c] | several | - | capsulatus_MCA1545 or capsulatus_MCA2260 | -
capsulatus_METAT_capsulatus_c: Methionine adenosyltransferase | 0.01 capsulatus_METAT_capsulatus_c upper bound [fraction_reaction] + ATP [capsulatus_c] + H2O [capsulatus_c] + L-methionine zwitterion [capsulatus_c] -> S-adenosyl-L-methionine [capsulatus_c] + phosphate [capsulatus_c] + diphosphate(3-) [capsulatus_c] | several | - | capsulatus_MCA0139 or capsulatus_MCA0450 | -
capsulatus_PETOHM_MCi_capsulatus_c: phosphatidyl-N-ethanolamine N-methyltransferase | 0.01 capsulatus_PETOHM_MCi_capsulatus_c upper bound [fraction_reaction] + S-adenosyl-L-methionine [capsulatus_c] + 0.001 Phosphatidylethanolamin [capsulatus_c] -> 0.001 Phosphatidylmethylethanolamine [capsulatus_c] + S-adenosyl-L-homocysteine [capsulatus_c] + H(+) [capsulatus_c] | several | - | capsulatus_MCA3065 | -
capsulatus_PMETM_MCi_capsulatus_c: phosphatidyl-N-methylethanolamine N-methyltransferase | 0.01 capsulatus_PMETM_MCi_capsulatus_c upper bound [fraction_reaction] + S-adenosyl-L-methionine [capsulatus_c] + 0.001 Phosphatidylmethylethanolamine [capsulatus_c] -> S-adenosyl-L-homocysteine [capsulatus_c] + H(+) [capsulatus_c] + 0.001 Phosphatidyldimethylethanolamine [capsulatus_c] | several | - | capsulatus_MCA3065 | -
capsulatus_PMETM2_MCi_capsulatus_c: phosphatidyl-N-methylethanolamine N-methyltransferase | 0.001 Phosphatidyldimethylethanolamine [capsulatus_c] + 0.01 capsulatus_PMETM2_MCi_capsulatus_c upper bound [fraction_reaction] + S-adenosyl-L-methionine [capsulatus_c] + 1.5 dioxygen [capsulatus_c] -> S-adenosyl-L-homocysteine [capsulatus_c] + 3 H2O [capsulatus_c] + 0.001 Phosphatidylcholine [capsulatus_c] | several | - | capsulatus_MCA3065 | -
capsulatus_FTHFLi_capsulatus_c: Formate-tetrahydrofolate ligase | 0.01 capsulatus_FTHFLi_capsulatus_c upper bound [fraction_reaction] + ATP [capsulatus_c] + formate [capsulatus_c] + (6S)-5,6,7,8-tetrahydrofolate [capsulatus_c] -> 10-formyltetrahydrofolate(2-) [capsulatus_c] + ADP [capsulatus_c] + phosphate [capsulatus_c] | several | - | capsulatus_MCA2219 or capsulatus_MCA1747 or capsulatus_MCA2009 | -
capsulatus_GARFT_capsulatus_c: Phosphoribosylglycinamide formyltransferase | 0.01 capsulatus_GARFT_capsulatus_c upper bound [fraction_reaction] + 10-formyltetrahydrofolate(2-) [capsulatus_c] + N(1)-(5-phospho-D-ribosyl)glycinamide(1-) [capsulatus_c] -> N(2)-formyl-N(1)-(5-phospho-D-ribosyl)glycinamide(2-) [capsulatus_c] + H(+) [capsulatus_c] + (6S)-5,6,7,8-tetrahydrofolate [capsulatus_c] | several | - | capsulatus_MCA2009 or capsulatus_MCA1747 or capsulatus_MCA2219 | -
capsulatus_MHPGLUT_capsulatus_c: 5 methyltetrahydropteroyltriglutamate homocysteine S methyltransferase | 5-methyltetrahydropteroyltri-L-glutamate(4-) [capsulatus_c] + 0.01 capsulatus_MHPGLUT_capsulatus_c upper bound [fraction_reaction] + homocysteine zwitterion [capsulatus_c] -> tetrahydropteroyltri-L-glutamate(4-) [capsulatus_c] + L-methionine zwitterion [capsulatus_c] | several | - | capsulatus_MCA2260 or capsulatus_MCA1545 | -
capsulatus_THDPS_capsulatus_c: Tetrahydrodipicolinate succinylase | 0.01 capsulatus_THDPS_capsulatus_c upper bound [fraction_reaction] + H2O [capsulatus_c] + succinyl-CoA(5-) [capsulatus_c] + (S)-2,3,4,5-tetrahydrodipicolinate(2-) [capsulatus_c] -> CoA [capsulatus_c] + L-2-succinylamino-6-oxoheptanedioate(3-) [capsulatus_c] | several | - | capsulatus_MCA1490 | -
capsulatus_SDPTA_capsulatus_c: Succinyldiaminopimelate transaminase | L-2-succinylamino-6-oxoheptanedioate(3-) [capsulatus_c] + 0.01 capsulatus_SDPTA_capsulatus_c upper bound [fraction_reaction] + L-glutamate [capsulatus_c] <-> 0.01 capsulatus_SDPTA_capsulatus_c lower bound [fraction_reaction] + 2-oxoglutarate [capsulatus_c] + N-(3arboxylatopropionyl)-LL-2,6-diaminopimelate(2-) [capsulatus_c] | several | - | capsulatus_MCA1491 | -
capsulatus_PHETA1_capsulatus_c: Phenylalanine transaminase | 0.01 capsulatus_PHETA1_capsulatus_c upper bound [fraction_reaction] + 2-oxoglutarate [capsulatus_c] + L-phenylalanine [capsulatus_c] <-> 0.01 capsulatus_PHETA1_capsulatus_c lower bound [fraction_reaction] + L-glutamate [capsulatus_c] + keto-phenylpyruvate [capsulatus_c] | several | - | capsulatus_MCA1113 or capsulatus_MCA1417 or capsulatus_MCA2202 | -
capsulatus_TYRTA_capsulatus_c: Tyrosine transaminase | 0.01 capsulatus_TYRTA_capsulatus_c upper bound [fraction_reaction] + 3-(4-hydroxyphenyl)pyruvate [capsulatus_c] + L-glutamate [capsulatus_c] -> 2-oxoglutarate [capsulatus_c] + L-tyrosine zwitterion [capsulatus_c] | several | - | capsulatus_MCA2202 or capsulatus_MCA1113 or capsulatus_MCA1417 | -
capsulatus_SDPDS_capsulatus_c: Succinyl-diaminopimelate desuccinylase | N-(3arboxylatopropionyl)-LL-2,6-diaminopimelate(2-) [capsulatus_c] + 0.01 capsulatus_SDPDS_capsulatus_c upper bound [fraction_reaction] + H2O [capsulatus_c] -> (2S,6S)-2,6-diaminopimelic acid dizwitterion [capsulatus_c] + succinate(2-) [capsulatus_c] | several | - | capsulatus_MCA1553 | -
capsulatus_DAPE_capsulatus_c: Diaminopimelate epimerase | (2S,6S)-2,6-diaminopimelic acid dizwitterion [capsulatus_c] + 0.01 capsulatus_DAPE_capsulatus_c upper bound [fraction_reaction] <-> 0.01 capsulatus_DAPE_capsulatus_c lower bound [fraction_reaction] + meso-2,6-diaminopimelic acid dizwitterion [capsulatus_c] | several | - | capsulatus_MCA0859 | -
capsulatus_DAPDC_capsulatus_c: Diaminopimelate decarboxylase | meso-2,6-diaminopimelic acid dizwitterion [capsulatus_c] + 0.01 capsulatus_DAPDC_capsulatus_c upper bound [fraction_reaction] + H(+) [capsulatus_c] -> CO(2) [capsulatus_c] + L-lysinium(1+) [capsulatus_c] | several | - | capsulatus_MCA0858 | -
capsulatus_HISTP_GAPFILLING_capsulatus_c: HISTP GAPFILLING c | L-histidinol phosphate(1-) [capsulatus_c] + 0.01 capsulatus_HISTP_GAPFILLING_capsulatus_c upper bound [fraction_reaction] + H2O [capsulatus_c] -> L-histidinol(1+) [capsulatus_c] + phosphate [capsulatus_c] | several | - | - | -
capsulatus_CYRDAR_GAPFILLING_capsulatus_c: CYRDAR - Gapfilling | 2 cob(II)yrinic acid a,c diamide(4-) [capsulatus_c] + 0.01 capsulatus_CYRDAR_GAPFILLING_capsulatus_c upper bound [fraction_reaction] + NADH(2-) [capsulatus_c] -> 2 Cob(I)yrinate a,c diamide [capsulatus_c] + H(+) [capsulatus_c] + NAD(+) [capsulatus_c] | several | - | - | -
capsulatus_CYRDAAT_capsulatus_c: CYRDAAT | Cob(I)yrinate a,c diamide [capsulatus_c] + 0.01 capsulatus_CYRDAAT_capsulatus_c upper bound [fraction_reaction] + ATP [capsulatus_c] + H(+) [capsulatus_c] -> adenosylcob(III)yrinate a,c-diamide [capsulatus_c] + triphosphate(4-) [capsulatus_c] | several | - | capsulatus_MCA1814 or capsulatus_MCA2291 | -
capsulatus_DM_pppi_capsulatus_c: Demand needed to allow pppi to leave system | 0.01 capsulatus_DM_pppi_capsulatus_c upper bound [fraction_reaction] + triphosphate(4-) [capsulatus_c] -> | several | - | - | -
capsulatus_PTHPS_capsulatus_c: 6-pyruvoyltetrahydropterin synthase | 6-pyruvoyl-5,6,7,8-tetrahydropterin [capsulatus_c] + 0.01 capsulatus_PTHPS_capsulatus_c upper bound [fraction_reaction] + triphosphate(4-) [capsulatus_c] -> 7,8-dihydroneopterin 3'-triphosphate(4-) [capsulatus_c] | several | - | capsulatus_MCA2527 | -
capsulatus__6CTDS_capsulatus_c: 6-carboxy-5,6,7,8-tetrahydropterin synthase | 7,8-dihydroneopterin 3'-triphosphate(4-) [capsulatus_c] + 0.01 capsulatus__6CTDS_capsulatus_c upper bound [fraction_reaction] + H2O [capsulatus_c] -> 6arboxy-5,6,7,8-tetrahydropterin [capsulatus_c] + acetaldehyde [capsulatus_c] + triphosphate(4-) [capsulatus_c] + H(+) [capsulatus_c] | several | - | capsulatus_MCA2527 | -
capsulatus_AKP1_capsulatus_c: Alkaline phosphatase  Dihydroneopterin | 0.01 capsulatus_AKP1_capsulatus_c upper bound [fraction_reaction] + 7,8-dihydroneopterin 3'-triphosphate(4-) [capsulatus_c] + 3 H2O [capsulatus_c] -> 7,8-dihydroneopterin [capsulatus_c] + 2 H(+) [capsulatus_c] + 3 phosphate [capsulatus_c] | several | - | capsulatus_MCA0221 or capsulatus_MCA2187 | -
capsulatus_DHNPA_capsulatus_c: DHNPA | 0.01 capsulatus_DHNPA_capsulatus_c upper bound [fraction_reaction] + 7,8-dihydroneopterin [capsulatus_c] -> 2-amino-6-(hydroxymethyl)-7,8-dihydropteridin-4-ol [capsulatus_c] + glycolaldehyde [capsulatus_c] | several | - | capsulatus_MCA2988 | -
capsulatus_HPPK_capsulatus_c: HPPK | 0.01 capsulatus_HPPK_capsulatus_c upper bound [fraction_reaction] + 2-amino-6-(hydroxymethyl)-7,8-dihydropteridin-4-ol [capsulatus_c] + ATP [capsulatus_c] -> 2-Amino-4-hydroxy-6-hydroxymethyl-7,8-dihydropteridine diphosphate [capsulatus_c] + AMP [capsulatus_c] + H(+) [capsulatus_c] | several | - | capsulatus_MCA2313 or capsulatus_MCA2987 | -
capsulatus_IMPD_capsulatus_c: IMP dehydrogenase | 0.01 capsulatus_IMPD_capsulatus_c upper bound [fraction_reaction] + H2O [capsulatus_c] + IMP(2-) [capsulatus_c] + NAD(+) [capsulatus_c] -> H(+) [capsulatus_c] + NADH(2-) [capsulatus_c] + 5'-xanthylate(2-) [capsulatus_c] | several | - | capsulatus_MCA0291 | -
capsulatus_DHFOR_capsulatus_c: Dihydrofolate:NAD+ oxidoreductase | 0.01 capsulatus_DHFOR_capsulatus_c upper bound [fraction_reaction] + folate [capsulatus_c] + H(+) [capsulatus_c] + NADH(2-) [capsulatus_c] -> dihydrofolate(2-) [capsulatus_c] + NAD(+) [capsulatus_c] | several | - | capsulatus_MCA2729 | -
capsulatus_DHFR2i_capsulatus_c: Dihydrofolate reductase (NAD+) | 0.01 capsulatus_DHFR2i_capsulatus_c upper bound [fraction_reaction] + dihydrofolate(2-) [capsulatus_c] + H(+) [capsulatus_c] + NADH(2-) [capsulatus_c] -> NAD(+) [capsulatus_c] + (6S)-5,6,7,8-tetrahydrofolate [capsulatus_c] | several | - | capsulatus_MCA2729 | -
capsulatus_NADK_capsulatus_c: NAD kinase | 0.01 capsulatus_NADK_capsulatus_c upper bound [fraction_reaction] + ATP [capsulatus_c] + NAD(+) [capsulatus_c] -> ADP [capsulatus_c] + H(+) [capsulatus_c] + NADP(+) [capsulatus_c] | several | - | capsulatus_MCA1859 or capsulatus_MCA2767 or capsulatus_MCA2768 | -
capsulatus_MTHFD_GAPFILLING_capsulatus_c: MTHFD GAPFILLING c | 0.01 capsulatus_MTHFD_GAPFILLING_capsulatus_c upper bound [fraction_reaction] + (6R)-5,10-methylenetetrahydrofolate [capsulatus_c] + NADP(+) [capsulatus_c] <-> 0.01 capsulatus_MTHFD_GAPFILLING_capsulatus_c lower bound [fraction_reaction] + (6R)-5,10-methenyltetrahydrofolate [capsulatus_c] + NADPH [capsulatus_c] | several | - | - | -
capsulatus_FGFTh_capsulatus_c: N2-Formyl-N1-(5-phospho-D-ribosyl)glycinamide formyltransferase, chloroplast | N(1)-(5-phospho-D-ribosyl)glycinamide(1-) [capsulatus_c] + (6R)-5,10-methenyltetrahydrofolate [capsulatus_c] + 0.01 capsulatus_FGFTh_capsulatus_c upper bound [fraction_reaction] + H2O [capsulatus_c] -> N(2)-formyl-N(1)-(5-phospho-D-ribosyl)glycinamide(2-) [capsulatus_c] + 2 H(+) [capsulatus_c] + (6S)-5,6,7,8-tetrahydrofolate [capsulatus_c] | several | - | capsulatus_MCA2009 | -
capsulatus_FOMETRi_capsulatus_c: Aminomethyltransferase | 0.01 capsulatus_FOMETRi_capsulatus_c upper bound [fraction_reaction] + H2O [capsulatus_c] + (6R)-5,10-methenyltetrahydrofolate [capsulatus_c] -> 5-Formyltetrahydrofolate [capsulatus_c] + H(+) [capsulatus_c] | several | - | capsulatus_MCA0350 | -
capsulatus_FTHFCL_capsulatus_c: 5 formethyltetrahydrofolate cyclo ligase | 0.01 capsulatus_FTHFCL_capsulatus_c upper bound [fraction_reaction] + 5-Formyltetrahydrofolate [capsulatus_c] + ATP [capsulatus_c] -> ADP [capsulatus_c] + (6R)-5,10-methenyltetrahydrofolate [capsulatus_c] + phosphate [capsulatus_c] | several | - | capsulatus_MCA2773 | -
capsulatus_PPND2_capsulatus_c: Prephenate dehydrogenase  NADP | 0.01 capsulatus_PPND2_capsulatus_c upper bound [fraction_reaction] + NADP(+) [capsulatus_c] + prephenate [capsulatus_c] -> 3-(4-hydroxyphenyl)pyruvate [capsulatus_c] + CO(2) [capsulatus_c] + NADPH [capsulatus_c] | several | - | capsulatus_MCA1416 | -
capsulatus_SSALy_capsulatus_c: Succinate-semialdehyde dehydrogenase (NADP) | 0.01 capsulatus_SSALy_capsulatus_c lower bound [fraction_reaction] + H2O [capsulatus_c] + NADP(+) [capsulatus_c] + 4-oxobutanoate [capsulatus_c] -> 2 H(+) [capsulatus_c] + NADPH [capsulatus_c] + succinate(2-) [capsulatus_c] | several | - | capsulatus_MCA1756 | -
capsulatus_NADTRHD_capsulatus_c: NAD transhydrogenase | 0.01 capsulatus_NADTRHD_capsulatus_c upper bound [fraction_reaction] + NAD(+) [capsulatus_c] + NADPH [capsulatus_c] -> NADH(2-) [capsulatus_c] + NADP(+) [capsulatus_c] | several | - | capsulatus_MCA2767 or capsulatus_MCA2768 or capsulatus_MCA1859 | -
capsulatus_EAR100x_capsulatus_c: Enoyl-[acyl-carrier-protein] reductase (NADH) (n-C10:0) | 0.01 capsulatus_EAR100x_capsulatus_c upper bound [fraction_reaction] + H(+) [capsulatus_c] + NADH(2-) [capsulatus_c] + trans-Dec-2-enoyl-[acp] [capsulatus_c] -> decanoyl-[acylarrier protein] [capsulatus_c] + NAD(+) [capsulatus_c] | several | - | capsulatus_MCA1263 | -
capsulatus__3OAS120_capsulatus_c: 3-oxoacyl-[acyl-carrier-protein] synthase (n-C12:0) | decanoyl-[acylarrier protein] [capsulatus_c] + 0.01 capsulatus__3OAS120_capsulatus_c upper bound [fraction_reaction] + H(+) [capsulatus_c] + carboxyacetyl-[acylarrier protein] [capsulatus_c] -> 3-Oxododecanoyl-[acp] [capsulatus_c] + holo-[acylarrier protein] [capsulatus_c] + CO(2) [capsulatus_c] | several | - | capsulatus_MCA1999 or capsulatus_MCA0924 or capsulatus_MCA2879 | -
capsulatus_NAD_H2_capsulatus_c: NAD-linked hydrogenase | 0.01 capsulatus_NAD_H2_capsulatus_c upper bound [fraction_reaction] + H(+) [capsulatus_c] + NADH(2-) [capsulatus_c] <-> H2 [capsulatus_c] + 0.01 capsulatus_NAD_H2_capsulatus_c lower bound [fraction_reaction] + NAD(+) [capsulatus_c] | several | - | capsulatus_MCA0114 or capsulatus_MCA2724 or capsulatus_MCA2725 | -
capsulatus_OBDHc: 2-Oxobutanoate dehydrogenase | 0.01 capsulatus_OBDHc upper bound [fraction_reaction] + 2-oxobutanoate [capsulatus_c] + CoA [capsulatus_c] + NAD(+) [capsulatus_c] -> propionyl-CoA(4-) [capsulatus_c] + CO(2) [capsulatus_c] + NADH(2-) [capsulatus_c] | several | - | capsulatus_MCA3000 and capsulatus_MCA3001 and capsulatus_MCA3002 | -
capsulatus_EAR180x_capsulatus_c: Enoyl-[acyl-carrier-protein] reductase (NADH) (n-C18:0) | 0.01 capsulatus_EAR180x_capsulatus_c upper bound [fraction_reaction] + H(+) [capsulatus_c] + NADH(2-) [capsulatus_c] + Trans-octadec-2-enoyl-[acylarrier protein] [capsulatus_c] -> Octadecanoyl-ACP (n-C18:0ACP) [capsulatus_c] + NAD(+) [capsulatus_c] | several | - | capsulatus_MCA1263 | -
capsulatus_PDH_capsulatus_c: Pyruvate dehydrogenase | 0.01 capsulatus_PDH_capsulatus_c upper bound [fraction_reaction] + CoA [capsulatus_c] + NAD(+) [capsulatus_c] + pyruvate [capsulatus_c] -> acetyl-CoA(4-) [capsulatus_c] + CO(2) [capsulatus_c] + NADH(2-) [capsulatus_c] | several | - | capsulatus_MCA3000 or capsulatus_MCA3001 or capsulatus_MCA3002 | -
capsulatus_O16AT_GAPFILLING_capsulatus_c: Rhamanosyl-N-acetylglucosamyl-undecaprenyl diphosphate O-acetyltransferase (LPS O16 antigen biosynthesis) | Rhamanosyl-N-acetylglucosamyl-undecaprenyl diphosphate [capsulatus_c] + 0.01 capsulatus_O16AT_GAPFILLING_capsulatus_c upper bound [fraction_reaction] + acetyl-CoA(4-) [capsulatus_c] -> O-acetyl-rhamanosyl-N-acetylglucosamyl-undecaprenyl diphosphate [capsulatus_c] + CoA [capsulatus_c] | several | - | - | -
capsulatus_O16GLCT1_GAPFILLING_capsulatus_c: Glucosyltransferase I (LPS O16 antigen biosynthesis) | 0.01 capsulatus_O16GLCT1_GAPFILLING_capsulatus_c upper bound [fraction_reaction] + O-acetyl-rhamanosyl-N-acetylglucosamyl-undecaprenyl diphosphate [capsulatus_c] + UDP-D-glucose(2-) [capsulatus_c] -> Glucosyl-O-acetyl-rhamanosyl-N-acetylglucosamyl-undecaprenyl diphosphate [capsulatus_c] + H(+) [capsulatus_c] + UDP [capsulatus_c] | several | - | - | -
capsulatus_O16GALFT_GAPFILLING_capsulatus_c: Galactofuranosyltransferase (LPS O16 antigen biosynthesis) | Glucosyl-O-acetyl-rhamanosyl-N-acetylglucosamyl-undecaprenyl diphosphate [capsulatus_c] + UDP-D-galacto-1,4-furanose [capsulatus_c] + 0.01 capsulatus_O16GALFT_GAPFILLING_capsulatus_c upper bound [fraction_reaction] -> Galactofuranosyl-glucosyl-O-acetyl-rhamanosyl-N-acetylglucosamyl-undecaprenyl diphosphate [capsulatus_c] + H(+) [capsulatus_c] + UDP [capsulatus_c] | several | - | - | -
capsulatus_O16GLCT2_GAPFILLING_capsulatus_c: Glucosyltransferase II (LPS O16 antigen biosynthesis) | 0.01 capsulatus_O16GLCT2_GAPFILLING_capsulatus_c upper bound [fraction_reaction] + Galactofuranosyl-glucosyl-O-acetyl-rhamanosyl-N-acetylglucosamyl-undecaprenyl diphosphate [capsulatus_c] + UDP-D-glucose(2-) [capsulatus_c] -> O16 antigen undecaprenyl diphosphate [capsulatus_c] + H(+) [capsulatus_c] + UDP [capsulatus_c] | several | - | - | -
capsulatus_SERAT_capsulatus_c: Serine O-acetyltransferase | 0.01 capsulatus_SERAT_capsulatus_c upper bound [fraction_reaction] + acetyl-CoA(4-) [capsulatus_c] + L-serine [capsulatus_c] -> O-acetyl-L-serine zwitterion [capsulatus_c] + CoA [capsulatus_c] | several | - | capsulatus_MCA1436 or capsulatus_MCA1830 or capsulatus_MCA2611 | -
capsulatus_FMNRx_GAPFILLING_capsulatus_c: FMN reductase - Gapfillinh | 0.01 capsulatus_FMNRx_GAPFILLING_capsulatus_c upper bound [fraction_reaction] + flavin mononucleotide [capsulatus_c] + H(+) [capsulatus_c] + NADH(2-) [capsulatus_c] -> FMNH2 [capsulatus_c] + NAD(+) [capsulatus_c] | several | - | - | -
capsulatus_PPND_capsulatus_c: Prephenate dehydrogenase | 0.01 capsulatus_PPND_capsulatus_c upper bound [fraction_reaction] + NAD(+) [capsulatus_c] + prephenate [capsulatus_c] -> 3-(4-hydroxyphenyl)pyruvate [capsulatus_c] + CO(2) [capsulatus_c] + NADH(2-) [capsulatus_c] | several | - | capsulatus_MCA1416 | -
capsulatus_GLYCLTDx_capsulatus_c: Glycolate dehydrogenase (NAD) | 0.01 capsulatus_GLYCLTDx_capsulatus_c upper bound [fraction_reaction] + glyoxylate [capsulatus_c] + H(+) [capsulatus_c] + NADH(2-) [capsulatus_c] -> glycolate [capsulatus_c] + NAD(+) [capsulatus_c] | several | - | capsulatus_MCA1499 or capsulatus_MCA1500 or capsulatus_MCA1501 or capsulatus_MCA1748 | -
capsulatus_GLYCTO1_capsulatus_c: GLYCTO1 | 0.01 capsulatus_GLYCTO1_capsulatus_c upper bound [fraction_reaction] + glycolate [capsulatus_c] + dioxygen [capsulatus_c] -> glyoxylate [capsulatus_c] + hydrogen peroxide [capsulatus_c] | several | - | capsulatus_MCA1499 or capsulatus_MCA1500 or capsulatus_MCA1501 or capsulatus_MCA1748 | -
capsulatus_DDPGA_capsulatus_c: DDPGA | 0.01 capsulatus_DDPGA_capsulatus_c upper bound [fraction_reaction] + glyoxylate [capsulatus_c] + pyruvate [capsulatus_c] <-> 4-hydroxy-2-oxoglutarate(2-) [capsulatus_c] + 0.01 capsulatus_DDPGA_capsulatus_c lower bound [fraction_reaction] | several | - | capsulatus_MCA0038 | -
capsulatus_GLYCLTDy_capsulatus_c: Glycolate dehydrogenase (NADP) | 0.01 capsulatus_GLYCLTDy_capsulatus_c upper bound [fraction_reaction] + glyoxylate [capsulatus_c] + H(+) [capsulatus_c] + NADPH [capsulatus_c] -> glycolate [capsulatus_c] + NADP(+) [capsulatus_c] | several | - | capsulatus_MCA1499 or capsulatus_MCA1500 or capsulatus_MCA1501 or capsulatus_MCA1748 | -
capsulatus_SGAT_capsulatus_c: Serine--glyoxylate aminotransferase | 0.01 capsulatus_SGAT_capsulatus_c upper bound [fraction_reaction] + glyoxylate [capsulatus_c] + L-serine [capsulatus_c] -> 3-hydroxypyruvate [capsulatus_c] + glycine [capsulatus_c] | several | - | capsulatus_MCA1406 or capsulatus_MCA1660 | -
capsulatus_GLYOp_capsulatus_c: GLYOp | 0.01 capsulatus_GLYOp_capsulatus_c upper bound [fraction_reaction] + glycine [capsulatus_c] + H2O [capsulatus_c] + dioxygen [capsulatus_c] -> glyoxylate [capsulatus_c] + hydrogen peroxide [capsulatus_c] + Ammonium [capsulatus_c] | several | - | capsulatus_MCA1406 | -
capsulatus_PRAGSi_capsulatus_c: 1 H(+) + 1 N(1)-(5-phospho-D-ribosyl)glycinamide(1-) + 1 ADP + 1 phosphate = 1 glycine + 1 ATP + 1 5-phosphonato-D-ribosylaminium(1-) | 0.01 capsulatus_PRAGSi_capsulatus_c upper bound [fraction_reaction] + ATP [capsulatus_c] + glycine [capsulatus_c] + 5-phosphonato-D-ribosylaminium(1-) [capsulatus_c] -> ADP [capsulatus_c] + N(1)-(5-phospho-D-ribosyl)glycinamide(1-) [capsulatus_c] + H(+) [capsulatus_c] + phosphate [capsulatus_c] | several | - | capsulatus_MCA0361 | -
capsulatus_SSALx_capsulatus_c: Succinate-semialdehyde dehydrogenase (NAD) | 4-oxobutanoate [capsulatus_c] + 0.01 capsulatus_SSALx_capsulatus_c lower bound [fraction_reaction] + H2O [capsulatus_c] + NAD(+) [capsulatus_c] -> 2 H(+) [capsulatus_c] + NADH(2-) [capsulatus_c] + succinate(2-) [capsulatus_c] | several | - | capsulatus_MCA1756 | -
capsulatus_HSDx_capsulatus_c: HSDx | 0.01 capsulatus_HSDx_capsulatus_c upper bound [fraction_reaction] + L-aspartate 4-semialdehyde [capsulatus_c] + H(+) [capsulatus_c] + NADH(2-) [capsulatus_c] -> L-homoserine zwitterion [capsulatus_c] + NAD(+) [capsulatus_c] | several | - | capsulatus_MCA0597 | -
capsulatus_HSK_GAPFILLING_capsulatus_c: HSK GAPFILLING c | 0.01 capsulatus_HSK_GAPFILLING_capsulatus_c upper bound [fraction_reaction] + ATP [capsulatus_c] + L-homoserine zwitterion [capsulatus_c] -> O-phosphonato-L-homoserine(2-) [capsulatus_c] + ADP [capsulatus_c] + H(+) [capsulatus_c] | several | - | - | -
capsulatus_THRS_capsulatus_c: Threonine synthase | 0.01 capsulatus_THRS_capsulatus_c upper bound [fraction_reaction] + H2O [capsulatus_c] + O-phosphonato-L-homoserine(2-) [capsulatus_c] -> phosphate [capsulatus_c] + L-threonine zwitterion [capsulatus_c] | several | - | capsulatus_MCA0596 | -
capsulatus_SERTHRtpp: Serine/Threonine exchanger SteT (periplasm) | L-threonine zwitterion [capsulatus_p] + 0.01 capsulatus_SERTHRtpp upper bound [fraction_reaction] + L-serine [capsulatus_c] <-> L-serine [capsulatus_p] + 0.01 capsulatus_SERTHRtpp lower bound [fraction_reaction] + L-threonine zwitterion [capsulatus_c] | several | - | capsulatus_MCA0718 or capsulatus_MCA2830 | -
capsulatus_SER__Ltex: L-serine transport via diffusion (extracellular to periplasm) | L-serine [capsulatus_e] + 0.01 capsulatus_SER__Ltex upper bound [fraction_reaction] <-> 0.01 capsulatus_SER__Ltex lower bound [fraction_reaction] + L-serine [capsulatus_p] | several | - | - | -
capsulatus_LTHRK_GAPFILLING_capsulatus_c: L-threonine kinase - Gapfilling | 0.01 capsulatus_LTHRK_GAPFILLING_capsulatus_c upper bound [fraction_reaction] + ATP [capsulatus_c] + L-threonine zwitterion [capsulatus_c] -> L-Threonine O-3-phosphate [capsulatus_c] + ADP [capsulatus_c] + H(+) [capsulatus_c] | several | - | - | -
capsulatus_THRPD_GAPFILLING_capsulatus_c: Threonine-phosphate decarboxylase | 0.01 capsulatus_THRPD_GAPFILLING_capsulatus_c upper bound [fraction_reaction] + H(+) [capsulatus_c] + L-Threonine O-3-phosphate [capsulatus_c] -> (R)-1-ammoniopropan-2-yl phosphate(1-) [capsulatus_c] + CO(2) [capsulatus_c] | several | - | - | -
capsulatus_ADCPS2_capsulatus_c: ADCPS2 | (R)-1-ammoniopropan-2-yl phosphate(1-) [capsulatus_c] + 0.01 capsulatus_ADCPS2_capsulatus_c upper bound [fraction_reaction] + adenosylcobyrate [capsulatus_c] + ATP [capsulatus_c] -> adenosylcobinamide phosphate(1-) [capsulatus_c] + ADP [capsulatus_c] + H(+) [capsulatus_c] + phosphate [capsulatus_c] | several | - | capsulatus_MCA2287 or capsulatus_MCA2288 | -
capsulatus_ACBIPGT_capsulatus_c: Adenosyl cobinamide phosphate guanyltransferase | adenosylcobinamide phosphate(1-) [capsulatus_c] + 0.01 capsulatus_ACBIPGT_capsulatus_c upper bound [fraction_reaction] + GTP [capsulatus_c] + H(+) [capsulatus_c] -> adenosylcobinamide-GDP [capsulatus_c] + diphosphate(3-) [capsulatus_c] | several | - | capsulatus_MCA0462 | -
capsulatus_THRD_L_capsulatus_c: L-threonine deaminase | 0.01 capsulatus_THRD_L_capsulatus_c upper bound [fraction_reaction] + L-threonine zwitterion [capsulatus_c] -> 2-oxobutanoate [capsulatus_c] + Ammonium [capsulatus_c] | several | - | capsulatus_MCA0354 | -
capsulatus_UDPGD_capsulatus_c: UDPglucose 6-dehydrogenase | 0.01 capsulatus_UDPGD_capsulatus_c upper bound [fraction_reaction] + H2O [capsulatus_c] + 2 NAD(+) [capsulatus_c] + UDP-D-glucose(2-) [capsulatus_c] -> UDP-alpha-D-glucuronate(3-) [capsulatus_c] + 3 H(+) [capsulatus_c] + 2 NADH(2-) [capsulatus_c] | several | - | capsulatus_MCA2487 | -
capsulatus_LDH_Di_capsulatus_c: 1 H(+) + 1 NADH(2-) + 1 pyruvate = 1 (R)-lactate + 1 NAD(+) | 0.01 capsulatus_LDH_Di_capsulatus_c upper bound [fraction_reaction] + H(+) [capsulatus_c] + NADH(2-) [capsulatus_c] + pyruvate [capsulatus_c] -> (R)-lactate [capsulatus_c] + NAD(+) [capsulatus_c] | several | - | capsulatus_MCA0182 | -
capsulatus_VALDHr_capsulatus_c: Valine dehydrogenase | 0.01 capsulatus_VALDHr_capsulatus_c upper bound [fraction_reaction] + H2O [capsulatus_c] + NAD(+) [capsulatus_c] + L-valine zwitterion [capsulatus_c] -> 3-methyl-2-oxobutanoate [capsulatus_c] + H(+) [capsulatus_c] + NADH(2-) [capsulatus_c] + Ammonium [capsulatus_c] | several | - | capsulatus_MCA2344 | -